One subsystem of Path2Models BMID000000140413, a genome-scale metabolic model of Pirellula staleyi (strain ATCC 27377 / DSM 6068 / ICPB 4128): 6 reactions and 7 genes.
The model assigns no subsystems; reactions are grouped by the KEGG pathway of their KEGG reaction, so a group may be only a fragment of its pathway. Arrows are two-way because the pipeline did not curate directions.

1. L-ribulose-5-phosphate 4-epimerase, EC 5.1.3.4
   D-xylulose 5-phosphate(2-) <-> L-ribulose 5-phosphate(2-)  (intracellular)
   Genes: Psta_4568

2. L-ribulose-5-phosphate 3-epimerase, EC 5.-.-.-, 5.1.3.1, 5.1.3.22
   L-xylulose 5-phosphate(2-) <-> L-ribulose 5-phosphate(2-)  (intracellular)
   Genes: Psta_4237

3. 2,5-dioxopentanoate:NADP+ 5-oxidoreductase, EC 1.2.1.-, 1.2.1.26, 1.2.1.3
   H2O + NADP(+) + 2,5-dioxopentanoate <-> 2 H(+) + 2-oxoglutarate + NADPH  (intracellular)
   Genes: Psta_1855 or Psta_2398

4. L-Gulono-1,4-lactone lactonohydrolase, EC 3.1.1.17, 3.1.1.25
   H2O + L-gulono-1,4-lactone <-> H(+) + L-gulonate  (intracellular)
   Genes: Psta_1780 or Psta_4311

5. UDP-glucose:NAD+ 6-oxidoreductase, EC 1.1.1.22
   H2O + UDP-D-glucose(2-) + 2 NAD(+) <-> 3 H(+) + 2 NADH(2-) + UDP-alpha-D-glucuronate(3-)  (intracellular)
   Genes: Psta_1357

6. D-Glucuronolactone:NAD+ oxidoreductase, EC 1.2.1.3
   3 H(+) + NADH(2-) + D-glucarate <-> D-glucurono-6,3-lactone + 2 H2O + NAD(+)  (intracellular)
   Genes: Psta_1855 or Psta_2398

Genes: Psta_4568, Psta_4237, Psta_1357, Psta_1855, Psta_2398, Psta_1780, Psta_4311

Subsystem: Ascorbate and aldarate metabolism